Transport, mitochondrion to mitochondrial membrane in Yarrowia lipolytica
Subsystem of Genome-scale model of Yarrowia lipolytica W29 (yhong075-sketch/iyali26_gem), a genome-scale metabolic model of Yarrowia lipolytica. It holds 6 reactions.

reaction | equation | compartment | EC | gene rule | PMID
R1698: H+ transport, mitochondrion-mitochondrial membrane | H+_p+1 [mitochondria] <-> H+_p+1 [mitochondrial membrane] | several | - | - | -
R1699: glycerol 3-phosphate transport, mitochondrion-mitochondrial membrane | glycerol 3-phosphate [mitochondria] <-> glycerol 3-phosphate [mitochondrial membrane] | several | - | - | -
R1700: CMP transport, mitochondrion-mitochondrial membrane | CMP [mitochondria] <-> CMP [mitochondrial membrane] | several | - | - | -
R1701: CTP transport, mitochondrion-mitochondrial membrane | CTP [mitochondria] <-> CTP [mitochondrial membrane] | several | - | - | -
R1702: phosphate transport, mitochondrion-mitochondrial membrane | phosphate [mitochondria] <-> phosphate [mitochondrial membrane] | several | - | - | -
R1703: diphosphate transport, mitochondrion-mitochondrial membrane | diphosphate [mitochondria] <-> diphosphate [mitochondrial membrane] | several | - | - | -